Cardiolipin Biosynthesis CL(i-13:0/a-21:0/a-15:0/a-25:0)[rac] (SMP0424693)

Organism: Mus musculus
Category: Metabolite Pathway / Metabolic

Summary
Cardiolipin (CL) is an important component of the inner mitochondrial membrane where it constitutes about 20% of the total lipid composition. It is essential for the optimal function of numerous enzymes that are involved in mitochondrial energy metabolism (Wikipedia). Cardiolipin biosynthesis occurs mainly in the mitochondria, but there also exists an alternative synthesis route for CDP-diacylglycerol that takes place in the endoplasmic reticulum. This second route may supplement this pathway. All membrane-localized enzymes are coloured dark green in the image. First, dihydroxyacetone phosphate (or glycerone phosphate) from glycolysis is used by the cytosolic enzyme glycerol-3-phosphate dehydrogenase [NAD(+)] to synthesize sn-glycerol 3-phosphate. Second, the mitochondrial outer membrane enzyme glycerol-3-phosphate acyltransferase esterifies an acyl-group to the sn-1 position of sn-glycerol 3-phosphate to form 1-acyl-sn-glycerol 3-phosphate (lysophosphatidic acid or LPA). Third, the enzyme 1-acyl-sn-glycerol-3-phosphate acyltransferase converts LPA into phosphatidic acid (PA or 1,2-diacyl-sn-glycerol 3-phosphate) by esterifying an acyl-group to the sn-2 position of the glycerol backbone. PA is then transferred to the inner mitochondrial membrane to continue cardiolipin synthesis. Fourth, magnesium-dependent phosphatidate cytidylyltransferase catalyzes the conversion of PA into CDP-diacylglycerol. Fifth, CDP-diacylglycerol--glycerol-3-phosphate 3-phosphatidyltransferase synthesizes phosphatidylglycerophosphate (PGP). Sixth, phosphatidylglycerophosphatase and protein-tyrosine phosphatase dephosphorylates PGP to form phosphatidylglycerol (PG). Last, cardiolipin synthase catalyzes the synthesis of cardiolipin by transferring a phosphatidyl group from a second CDP-diacylglycerol to PG. It requires a divalent metal cation cofactor.

References
PMID 3027100, PMID 3755721, PMID 3015943, PMID 1721057, PMID 16682971, PMID 16141072